AGORA2 Streptococcus agalactiae GB00003: Transport, extracellular (part 1 of 3)
Organism: Streptococcus agalactiae GB00003
463 reactions and 130 genes.

- 1-hydroxy S-ibuprofen-glucuronide [extracellular space] + H+ [extracellular space] → 1-hydroxy S-ibuprofen-glucuronide [cytosol] + H+ [cytosol]. Glucuronate transport in via proton symport (in),1-hydroxy S-ibuprofen-glucuronide, no gene assigned.
- 1-hydroxy S-ibuprofen [cytosol] → 1-hydroxy S-ibuprofen [extracellular space]. beta-glucuronidase reaction product export,1-hydroxy S-ibuprofen, no gene assigned.
- 1-OH-midazolam-glucuronide [extracellular space] + H+ [extracellular space] → 1-OH-midazolam-glucuronide [cytosol] + H+ [cytosol]. Glucuronate transport in via proton symport 1-OH-midazolam-glucuronide, no gene assigned.
- 1-OH-midazolam [cytosol] → 1-OH-midazolam [extracellular space]. beta-glucuronidase reaction product export 1-OH-midazolam, no gene assigned.
- 2-hydroxy-atorvastatin-acyl-glucuronide [extracellular space] + H+ [extracellular space] → 2-hydroxy-atorvastatin-acyl-glucuronide [cytosol] + H+ [cytosol]. Glucuronate transport in via proton symport 2-hydroxy-atorvastatin-acyl-glucuronide, no gene assigned.
- 2-hydroxy-atorvastatin-acid / ortho-hydroxy-atorvastatin acid [cytosol] → 2-hydroxy-atorvastatin-acid / ortho-hydroxy-atorvastatin acid [extracellular space]. beta-glucuronidase reaction product export 2-hydroxy-atorvastatin-acid / ortho-hydroxy-atorvastatin acid, no gene assigned.
- 2-hydroxy-atorvastatin-lactone-glucuronide [extracellular space] + H+ [extracellular space] → 2-hydroxy-atorvastatin-lactone-glucuronide [cytosol] + H+ [cytosol]. Glucuronate transport in via proton symport 2-hydroxy-atorvastatin-lactone-glucuronide, no gene assigned.
- 2-hydroxy-atorvastatin-lactone / ortho-hydroxy-atorvastatin lactone [cytosol] → 2-hydroxy-atorvastatin-lactone / ortho-hydroxy-atorvastatin lactone [extracellular space]. beta-glucuronidase reaction product export 2-hydroxy-atorvastatin-lactone / ortho-hydroxy-atorvastatin lactone, no gene assigned.
- 2-hydroxy S-ibuprofen-glucuronide [extracellular space] + H+ [extracellular space] → 2-hydroxy S-ibuprofen-glucuronide [cytosol] + H+ [cytosol]. Glucuronate transport in via proton symport (in),2-hydroxy S-ibuprofen-glucuronide, no gene assigned.
- 2-hydroxy-S-ibuprofen [cytosol] → 2-hydroxy-S-ibuprofen [extracellular space]. beta-glucuronidase reaction product export,2-hydroxy-S-ibuprofen, no gene assigned.
- 2-Hydroxy Carbamazepine Glucuronide [extracellular space] + H+ [extracellular space] → 2-Hydroxy Carbamazepine Glucuronide [cytosol] + H+ [cytosol]. Glucuronate transport in via proton symport 2-Hydroxy Carbamazepine Glucuronide, no gene assigned.
- 2-Hydroxycarbamazepine [cytosol] → 2-Hydroxycarbamazepine [extracellular space]. beta-glucuronidase reaction product export 2-Hydroxycarbamazepine, no gene assigned.
- 2-Hydroxymetronidazole Glucuronide [extracellular space] + H+ [extracellular space] → 2-Hydroxymetronidazole Glucuronide [cytosol] + H+ [cytosol]. Glucuronate transport in via proton symport 2-Hydroxymetronidazole Glucuronide, no gene assigned.
- 2-Hydroxymetronidazole [cytosol] → 2-Hydroxymetronidazole [extracellular space]. beta-glucuronidase reaction product export 2-Hydroxymetronidazole, no gene assigned.
- 3-hydroxy S-ibuprofen-glucuronide [extracellular space] + H+ [extracellular space] → 3-hydroxy S-ibuprofen-glucuronide [cytosol] + H+ [cytosol]. Glucuronate transport in via proton symport (in),3-hydroxy S-ibuprofen-glucuronide, no gene assigned.
- 3-hydroxy S-ibuprofen [cytosol] → 3-hydroxy S-ibuprofen [extracellular space]. beta-glucuronidase reaction product export,3-hydroxy S-ibuprofen, no gene assigned.
- 3-methoxy-acetaminophen [cytosol] → 3-methoxy-acetaminophen [extracellular space]. beta-glucuronidase reaction product export 3-methoxy-acetaminophen, no gene assigned.
- 3-Hydroxy Carbamazepine Glucuronide [extracellular space] + H+ [extracellular space] → 3-Hydroxy Carbamazepine Glucuronide [cytosol] + H+ [cytosol]. Glucuronate transport in via proton symport 3-Hydroxy Carbamazepine Glucuronide, no gene assigned.
- 3-Hydroxycarbamazepine [cytosol] → 3-Hydroxycarbamazepine [extracellular space]. beta-glucuronidase reaction product export 3-Hydroxycarbamazepine, no gene assigned.
- 3-Hydroxydesloratadine Glucuronide [extracellular space] + H+ [extracellular space] → 3-Hydroxydesloratadine Glucuronide [cytosol] + H+ [cytosol]. Glucuronate transport in via proton symport 3-Hydroxydesloratadine Glucuronide, no gene assigned.
- 3-Hydroxydesloratadine [cytosol] → 3-Hydroxydesloratadine [extracellular space]. beta-glucuronidase reaction product export 3-Hydroxydesloratadine, no gene assigned.
- 3-Hydroxy N-Desethylamiodarone Glucuronide (3-Hydroxy_MDEA_Glc) (M15) [extracellular space] + H+ [extracellular space] → 3-Hydroxy N-Desethylamiodarone Glucuronide (3-Hydroxy_MDEA_Glc) (M15) [cytosol] + H+ [cytosol]. Glucuronate transport in via proton symport 3-Hydroxy N-Desethylamiodarone Glucuronide (3-Hydroxy_MDEA_Glc) (M15), no gene assigned.
- 3-Hydroxy N-Desethylamiodarone (3-Hydroxy_MDEA) (M8) [cytosol] → 3-Hydroxy N-Desethylamiodarone (3-Hydroxy_MDEA) (M8) [extracellular space]. beta-glucuronidase reaction product export 3-Hydroxy N-Desethylamiodarone (3-Hydroxy_MDEA) (M8), no gene assigned.
- 3-Hydroxymorphinan O-Glucuronide [extracellular space] + H+ [extracellular space] → 3-Hydroxymorphinan O-Glucuronide [cytosol] + H+ [cytosol]. Glucuronate transport in via proton symport 3-Hydroxymorphinan O-Glucuronide, no gene assigned.
- 3-Hydroxymorphinan [cytosol] → 3-Hydroxymorphinan [extracellular space]. beta-glucuronidase reaction product export 3-Hydroxymorphinan, no gene assigned.
- 4-Dehydroxytempol 1-O-Glucuronide [extracellular space] + H+ [extracellular space] → 4-Dehydroxytempol 1-O-Glucuronide [cytosol] + H+ [cytosol]. Glucuronate transport in via proton symport 4-Dehydroxytempol 1-O-Glucuronide, no gene assigned.
- 4-Dehydroxytempol [cytosol] → 4-Dehydroxytempol [extracellular space]. beta-glucuronidase reaction product export 4-Dehydroxytempol, no gene assigned.
- 4-OH-midazolam-glucuronide [extracellular space] + H+ [extracellular space] → 4-OH-midazolam-glucuronide [cytosol] + H+ [cytosol]. Glucuronate transport in via proton symport 4-OH-midazolam-glucuronide, no gene assigned.
- 4-OH-midazolam [cytosol] → 4-OH-midazolam [extracellular space]. beta-glucuronidase reaction product export 4-OH-midazolam, no gene assigned.
- 4-Hydroxydiclofenac Glucuronide [extracellular space] + H+ [extracellular space] → 4-Hydroxydiclofenac Glucuronide [cytosol] + H+ [cytosol]. Glucuronate transport in via proton symport 4-Hydroxydiclofenac Glucuronide, no gene assigned.
- 4-Hydroxydiclofenac [cytosol] → 4-Hydroxydiclofenac [extracellular space]. beta-glucuronidase reaction product export 4-Hydroxydiclofenac, no gene assigned.
- 4-Hydroxybenzyl Ketoprofen Glucuronide [extracellular space] + H+ [extracellular space] → 4-Hydroxybenzyl Ketoprofen Glucuronide [cytosol] + H+ [cytosol]. Glucuronate transport in via proton symport 4-Hydroxybenzyl Ketoprofen Glucuronide, no gene assigned.
- 4-Hydroxybenzyl Ketoprofen [cytosol] → 4-Hydroxybenzyl Ketoprofen [extracellular space]. beta-glucuronidase reaction product export 4-Hydroxybenzyl Ketoprofen, no gene assigned.
- 4-Hydroxy Levamisole Glucuronide [extracellular space] + H+ [extracellular space] → 4-Hydroxy Levamisole Glucuronide [cytosol] + H+ [cytosol]. Glucuronate transport in via proton symport 4-Hydroxy Levamisole Glucuronide, no gene assigned.
- 4-Hydroxy Levamisole (M1) [cytosol] → 4-Hydroxy Levamisole (M1) [extracellular space]. beta-glucuronidase reaction product export 4-Hydroxy Levamisole (M1), no gene assigned.
- 4-Hydroxymethamphetamine Glucuronide [extracellular space] + H+ [extracellular space] → 4-Hydroxymethamphetamine Glucuronide [cytosol] + H+ [cytosol]. Glucuronate transport in via proton symport 4-Hydroxymethamphetamine Glucuronide, no gene assigned.
- 4-Hydroxymethamphetamine [cytosol] → 4-Hydroxymethamphetamine [extracellular space]. beta-glucuronidase reaction product export 4-Hydroxymethamphetamine, no gene assigned.
- 4-Hydroxypropranolol Glucuronide [extracellular space] + H+ [extracellular space] → 4-Hydroxypropranolol Glucuronide [cytosol] + H+ [cytosol]. Glucuronate transport in via proton symport 4-Hydroxypropranolol Glucuronide, no gene assigned.
- 4-Hydroxypropanolol [cytosol] → 4-Hydroxypropanolol [extracellular space]. beta-glucuronidase reaction product export 4-Hydroxypropanolol, no gene assigned.
- 4-Hydroxy Triazolam Glucuronide [extracellular space] + H+ [extracellular space] → 4-Hydroxy Triazolam Glucuronide [cytosol] + H+ [cytosol]. Glucuronate transport in via proton symport 4-Hydroxy Triazolam Glucuronide, no gene assigned.
- 4-Hydroxytriazolam [cytosol] → 4-Hydroxytriazolam [extracellular space]. beta-glucuronidase reaction product export 4-Hydroxytriazolam, no gene assigned.
- 4-Hydroxyvoriconazole Glucuronide [extracellular space] + H+ [extracellular space] → 4-Hydroxyvoriconazole Glucuronide [cytosol] + H+ [cytosol]. Glucuronate transport in via proton symport 4-Hydroxyvoriconazole Glucuronide, no gene assigned.
- 4-Hydroxyvoriconazole [cytosol] → 4-Hydroxyvoriconazole [extracellular space]. beta-glucuronidase reaction product export 4-Hydroxyvoriconazole, no gene assigned.
- 5-hydroxy-fluvastatin-glucuronide [extracellular space] + H+ [extracellular space] → 5-hydroxy-fluvastatin-glucuronide [cytosol] + H+ [cytosol]. Glucuronate transport in via proton symport 5-hydroxy-fluvastatin-glucuronide, no gene assigned.
- 5-hydroxy-fluvastatin [cytosol] → 5-hydroxy-fluvastatin [extracellular space]. beta-glucuronidase reaction product export 5-hydroxy-fluvastatin, no gene assigned.
- 5-Hydroxy-Sulfapyridine-O-Glucuronide [extracellular space] + H+ [extracellular space] → 5-Hydroxy-Sulfapyridine-O-Glucuronide [cytosol] + H+ [cytosol]. Glucuronate transport in via proton symport 5-Hydroxy-Sulfapyridine-O-Glucuronide, no gene assigned.
- 5-Hydroxy-Sulfapyridine [cytosol] → 5-Hydroxy-Sulfapyridine [extracellular space]. beta-glucuronidase reaction product export 5-Hydroxy-Sulfapyridine, no gene assigned.
- 6-beta-OH-gliclazide-glucuronide [extracellular space] + H+ [extracellular space] → 6-beta-OH-gliclazide-glucuronide [cytosol] + H+ [cytosol]. Glucuronate transport in via proton symport 6-beta-OH-gliclazide-glucuronide, no gene assigned.
- 6-beta-OH-gliclazide [cytosol] → 6-beta-OH-gliclazide [extracellular space]. beta-glucuronidase reaction product export 6-beta-OH-gliclazide, no gene assigned.
- 6-hydroxy-fluvastatin-glucuronide [extracellular space] + H+ [extracellular space] → 6-hydroxy-fluvastatin-glucuronide [cytosol] + H+ [cytosol]. Glucuronate transport in via proton symport 6-hydroxy-fluvastatin-glucuronide, no gene assigned.
- 6-hydroxy-fluvastatin [cytosol] → 6-hydroxy-fluvastatin [extracellular space]. beta-glucuronidase reaction product export 6-hydroxy-fluvastatin, no gene assigned.
- 7-beta-OH-gliclazide-glucuronide [extracellular space] + H+ [extracellular space] → 7-beta-OH-gliclazide-glucuronide [cytosol] + H+ [cytosol]. Glucuronate transport in via proton symport (in),7-beta-OH-gliclazide-glucuronide, no gene assigned.
- 7-beta-OH-gliclazide [cytosol] → 7-beta-OH-gliclazide [extracellular space]. beta-glucuronidase reaction product export,7-beta-OH-gliclazide, no gene assigned.
- 7-hydroxy-Efavirenz Glucuronide [extracellular space] + H+ [extracellular space] → 7-hydroxy-Efavirenz Glucuronide [cytosol] + H+ [cytosol]. Glucuronate transport in via proton symport 7-hydroxy-Efavirenz Glucuronide, no gene assigned.
- 7-hydroxy-Efavirenz [cytosol] → 7-hydroxy-Efavirenz [extracellular space]. beta-glucuronidase reaction product export 7-hydroxy-Efavirenz, no gene assigned.
- 8,14-Dihydroxyefavirenz Glucuronide [extracellular space] + H+ [extracellular space] → 8,14-Dihydroxyefavirenz Glucuronide [cytosol] + H+ [cytosol]. Glucuronate transport in via proton symport 8 14-Dihydroxyefavirenz Glucuronide, no gene assigned.
- 8,14-Dihydroxyefavirenz [cytosol] → 8,14-Dihydroxyefavirenz [extracellular space]. beta-glucuronidase reaction product export 8 14-Dihydroxyefavirenz, no gene assigned.
- 8-hydroxy-Efavirenz Glucuronide [extracellular space] + H+ [extracellular space] → 8-hydroxy-Efavirenz Glucuronide [cytosol] + H+ [cytosol]. Glucuronate transport in via proton symport 8-hydroxy-Efavirenz Glucuronide, no gene assigned.
- 8-hydroxy-Efavirenz [cytosol] → 8-hydroxy-Efavirenz [extracellular space]. beta-glucuronidase reaction product export 8-hydroxy-Efavirenz, no gene assigned.
- Acetaldehyde [extracellular space] ⇌ Acetaldehyde [cytosol]. Acetaldehyde Reversible Transport, no gene assigned. MetaNetX MNXR95212.
- N-acetyl-D-glucosamine [extracellular space] + H+ [extracellular space] → N-acetyl-D-glucosamine [cytosol] + H+ [cytosol]. N-acetylglucosamine transport via proton symport irreversible, no gene assigned.
- N-acetyl-D-glucosamine [extracellular space] + Phosphoenolpyruvate [cytosol] → N-acetyl-D-glucosamine 6-phosphate(2-) [cytosol] + Pyruvate [cytosol]. N-Acetyl-D-glucosamine transport via PEP:Pyr PTS (EC 2.7.1.69), encoded by unknown genes and SAG0301_RS117355. MetaNetX MNXR81468.
- Acetaminophen glucuronide [extracellular space] + H+ [extracellular space] → Acetaminophen glucuronide [cytosol] + H+ [cytosol]. Glucuronate transport in via proton symport Acetaminophen glucuronide, no gene assigned.
- Acetaminophen Glucuronide [extracellular space] + H+ [extracellular space] → Acetaminophen Glucuronide [cytosol] + H+ [cytosol]. Glucuronate transport in via proton symport Acetaminophen Glucuronide, no gene assigned.
- acetaminophen/ paracetamol [cytosol] → acetaminophen/ paracetamol [extracellular space]. beta-glucuronidase reaction product export Acetaminophen, no gene assigned.
- N-acetylneuraminate [extracellular space] + ATP [cytosol] + H2O [cytosol] → N-acetylneuraminate [cytosol] + ADP [cytosol] + H+ [cytosol] + phosphate [cytosol]. N-acetylneuraminic acid uptake via ABC transporter, no gene assigned.
- (R)-Acetoin [extracellular space] ⇌ (R)-Acetoin [cytosol]. R acetoin diffusion, no gene assigned.
- Acetyl 4-Aminobenzoylglycine Glucuronide [extracellular space] + H+ [extracellular space] → Acetyl 4-Aminobenzoylglycine Glucuronide [cytosol] + H+ [cytosol]. Glucuronate transport in via proton symport Acetyl 4-Aminobenzoylglycine Glucuronide, no gene assigned.
- Acetyl 4-Aminobenzoylglycine [cytosol] → Acetyl 4-Aminobenzoylglycine [extracellular space]. beta-glucuronidase reaction product export Acetyl 4-Aminobenzoylglycine, no gene assigned.
- Acetate [extracellular space] ⇌ Acetate [cytosol]. acetate transporter, no gene assigned.
- Adenosylcobalamin [extracellular space] + ATP [cytosol] + H2O [cytosol] → Adenosylcobalamin [cytosol] + ADP [cytosol] + H+ [cytosol] + phosphate [cytosol]. Adenosylcobalamin transport via ABC system, encoded by 1154892.3.1554_58.peg. MetaNetX MNXR79875.
- L-alanyl-L-aspartate [extracellular space] + ATP [cytosol] + H2O [cytosol] → ADP [cytosol] + L-alanyl-L-aspartate [cytosol] + H+ [cytosol] + phosphate [cytosol]. L-alanyl-L-aspartate transport via ABC system, encoded by SAG0301_RS118310 or (SAG0301_RS118435 or SAG0301_RS118320) or (SAG0301_RS118440 or SAG0301_RS118315) or (SAG0301_RS112195 or SAG0301_RS118330). MetaNetX MNXR66728.
- L-alanyl-L-glutamine [extracellular space] + ATP [cytosol] + H2O [cytosol] → ADP [cytosol] + L-alanyl-L-glutamine [cytosol] + H+ [cytosol] + phosphate [cytosol]. L-alanyl-L-glutamine transport via ABC system, encoded by SAG0301_RS118310 or (SAG0301_RS118435 or SAG0301_RS118320) or (SAG0301_RS118315 or SAG0301_RS118440) or (SAG0301_RS112195 or SAG0301_RS118330). MetaNetX MNXR66733.
- L-alanyl-L-glutamate [extracellular space] + ATP [cytosol] + H2O [cytosol] → ADP [cytosol] + L-alanyl-L-glutamate [cytosol] + H+ [cytosol] + phosphate [cytosol]. L-alanyl-L-glutamate transport via ABC system, encoded by SAG0301_RS118310 or (SAG0301_RS118435 or SAG0301_RS118320) or (SAG0301_RS118315 or SAG0301_RS118440) or (SAG0301_RS118330 or SAG0301_RS112195). MetaNetX MNXR27782.
- L-alanylglycine [extracellular space] + ATP [cytosol] + H2O [cytosol] → ADP [cytosol] + L-alanylglycine [cytosol] + H+ [cytosol] + phosphate [cytosol]. L-alanylglycine transport via ABC system, encoded by SAG0301_RS118310 or (SAG0301_RS118435 or SAG0301_RS118320) or (SAG0301_RS118440 or SAG0301_RS118315) or (SAG0301_RS112195 or SAG0301_RS118330). MetaNetX MNXR66734.
- L-alanyl-L-histidine [extracellular space] + ATP [cytosol] + H2O [cytosol] → ADP [cytosol] + L-alanyl-L-histidine [cytosol] + H+ [cytosol] + phosphate [cytosol]. L-alanyl-L-histidine transport via ABC system, encoded by SAG0301_RS118310 or (SAG0301_RS118320 or SAG0301_RS118435) or (SAG0301_RS118440 or SAG0301_RS118315) or (SAG0301_RS112195 or SAG0301_RS118330). MetaNetX MNXR66735.
- L-alanyl-L-leucine [extracellular space] + ATP [cytosol] + H2O [cytosol] → ADP [cytosol] + L-alanyl-L-leucine [cytosol] + H+ [cytosol] + phosphate [cytosol]. L-alanyl-L-leucine transport via ABC system, encoded by SAG0301_RS118310 or (SAG0301_RS118435 or SAG0301_RS118320) or (SAG0301_RS118315 or SAG0301_RS118440) or (SAG0301_RS118330 or SAG0301_RS112195). MetaNetX MNXR66736.
- L-alanyl-L-threonine [extracellular space] + ATP [cytosol] + H2O [cytosol] → ADP [cytosol] + L-alanyl-L-threonine [cytosol] + H+ [cytosol] + phosphate [cytosol]. L-alanyl-L-threonine transport via ABC system, encoded by SAG0301_RS118310 or (SAG0301_RS118320 or SAG0301_RS118435) or (SAG0301_RS118315 or SAG0301_RS118440) or (SAG0301_RS112195 or SAG0301_RS118330). MetaNetX MNXR79909.
- L-alanine [extracellular space] + H+ [extracellular space] ⇌ L-alanine [cytosol] + H+ [cytosol]. L-Alanine Reversible Transport via Proton Symport, no gene assigned. MetaNetX MNXR95704.
- 4-Hydroxyalprazolam Glucuronide [extracellular space] + H+ [extracellular space] → 4-Hydroxyalprazolam Glucuronide [cytosol] + H+ [cytosol]. Glucuronate transport in via proton symport 4-Hydroxyalprazolam Glucuronide, no gene assigned.
- 4-Hydroxyalprazolam [cytosol] → 4-Hydroxyalprazolam [extracellular space]. beta-glucuronidase reaction product export 4-Hydroxyalprazolam, no gene assigned.
- Alpha-Hydroxyalprazolam Glucuronide [extracellular space] + H+ [extracellular space] → Alpha-Hydroxyalprazolam Glucuronide [cytosol] + H+ [cytosol]. Glucuronate transport in via proton symport Alpha-Hydroxyalprazolam Glucuronide, no gene assigned.
- Alpha-Hydroxyalprazolam [cytosol] → Alpha-Hydroxyalprazolam [extracellular space]. beta-glucuronidase reaction product export Alpha-Hydroxyalprazolam, no gene assigned.
- Desmethylalfentanil Glucuronide (AM14 Glucuronide) [extracellular space] + H+ [extracellular space] → Desmethylalfentanil Glucuronide (AM14 Glucuronide) [cytosol] + H+ [cytosol]. Glucuronate transport in via proton symport Desmethylalfentanil Glucuronide (AM14 Glucuronide), no gene assigned.
- Desmethylalfentanil (AM14) [cytosol] → Desmethylalfentanil (AM14) [extracellular space]. beta-glucuronidase reaction product export Desmethylalfentanil (AM14), no gene assigned.
- AM1c (cyclosporine) [cytosol] → AM1c (cyclosporine) [extracellular space]. beta-glucuronidase reaction product export AM1c (cyclosporine), no gene assigned.
- AM1c-glucuronide (cyclosporine) [extracellular space] + H+ [extracellular space] → AM1c-glucuronide (cyclosporine) [cytosol] + H+ [cytosol]. Glucuronate transport in via proton symport AM1c-glucuronide (cyclosporine), no gene assigned.
- N-(4-Hydroxyphenyl)Propanamide Glucuronide (AM5 Glucuronide) [extracellular space] + H+ [extracellular space] → N-(4-Hydroxyphenyl)Propanamide Glucuronide (AM5 Glucuronide) [cytosol] + H+ [cytosol]. Glucuronate transport in via proton symport N-(4-Hydroxyphenyl)Propanamide Glucuronide (AM5 Glucuronide), no gene assigned.
- N-(4-Hydroxyphenyl)Propanamide (AM5) [cytosol] → N-(4-Hydroxyphenyl)Propanamide (AM5) [extracellular space]. beta-glucuronidase reaction product export N-(4-Hydroxyphenyl)Propanamide (AM5), no gene assigned.
- Desmethylnoralfentanil Glucuronide (AM6 Glucuronide) [extracellular space] + H+ [extracellular space] → Desmethylnoralfentanil Glucuronide (AM6 Glucuronide) [cytosol] + H+ [cytosol]. Glucuronate transport in via proton symport Desmethylnoralfentanil Glucuronide (AM6 Glucuronide), no gene assigned.
- Desmethylnoralfentanil (AM6) [cytosol] → Desmethylnoralfentanil (AM6) [extracellular space]. beta-glucuronidase reaction product export Desmethylnoralfentanil (AM6), no gene assigned.
- Carboxylamiodarone Glucuronide (M19) [extracellular space] + H+ [extracellular space] → Carboxylamiodarone Glucuronide (M19) [cytosol] + H+ [cytosol]. Glucuronate transport in via proton symport Carboxylamiodarone Glucuronide (M19), no gene assigned.
- Carboxylamiodarone (M12) [cytosol] → Carboxylamiodarone (M12) [extracellular space]. beta-glucuronidase reaction product export Carboxylamiodarone (M12), no gene assigned.
- Amiodarone Glucuronide (M16) [extracellular space] + H+ [extracellular space] → Amiodarone Glucuronide (M16) [cytosol] + H+ [cytosol]. Glucuronate transport in via proton symport Amiodarone Glucuronide (M16), no gene assigned.
- Amiodarone [cytosol] → Amiodarone [extracellular space]. beta-glucuronidase reaction product export Amiodarone, no gene assigned.
- Amantadine M6 Glucuronide [extracellular space] + H+ [extracellular space] → Amantadine M6 Glucuronide [cytosol] + H+ [cytosol]. Glucuronate transport in via proton symport Amantadine M6 Glucuronide, no gene assigned.
- Oxidation Product Of M3 M6 [cytosol] → Oxidation Product Of M3 M6 [extracellular space]. beta-glucuronidase reaction product export Oxidation Product Of M3 M6, no gene assigned.
- 4-Aminobenzoylglycine Glucuronide [extracellular space] + H+ [extracellular space] → 4-Aminobenzoylglycine Glucuronide [cytosol] + H+ [cytosol]. Glucuronate transport in via proton symport 4-Aminobenzoylglycine Glucuronide, no gene assigned.
- 4-Aminobenzoylglycine [cytosol] → 4-Aminobenzoylglycine [extracellular space]. beta-glucuronidase reaction product export 4-Aminobenzoylglycine, no gene assigned.
- Arbutin [extracellular space] + Phosphoenolpyruvate [cytosol] → Arbutin 6-phosphate [cytosol] + Pyruvate [cytosol]. arbutin transport via PEP:Pyr PTS, encoded by SAG0301_RS117355 and (SAG0301_RS117505 or SAG0301_RS116580) and (SAG0301_RS117505 or SAG0301_RS116580) and unknown gene and (SAG0301_RS117505 or SAG0301_RS116580). MetaNetX MNXR27756.
- L-arabinose [extracellular space] + ATP [cytosol] + H2O [cytosol] → ADP [cytosol] + L-arabinose [cytosol] + H+ [cytosol] + phosphate [cytosol]. L-arabinose transport via ABC system (EC 3.6.3.17), encoded by (SAG0301_RS111495 and unknown genes or SAG0301_RS116075. MetaNetX MNXR774.
- L-arginine [extracellular space] + ATP [cytosol] + H2O [cytosol] → ADP [cytosol] + L-arginine [cytosol] + H+ [cytosol] + phosphate [cytosol]. L-arginine transport via ABC system (EC 3.6.3.21), encoded by 1154892.3.720_30.peg. MetaNetX MNXR785.
- L-arginine [extracellular space] + Ornithine [cytosol] ⇌ L-arginine [cytosol] + Ornithine [extracellular space]. Y+Lat2 Utilized Transport, encoded by 1154892.3.790.peg or 1154892.3.856.peg. MetaNetX MNXR30738.
- L-arginine [extracellular space] + H+ [extracellular space] → L-arginine [cytosol] + H+ [cytosol]. L arginine transport in via proton symport, no gene assigned. MetaNetX MNXR786.
- Arsenobetaine [extracellular space] + ATP [cytosol] + H2O [cytosol] → ADP [cytosol] + Arsenobetaine [cytosol] + H+ [cytosol] + phosphate [cytosol]. arsenobetaine transport in via ABC system, encoded by SAG0301_RS115535 and SAG0301_RS115540 and SAG0301_RS115535. MetaNetX MNXR79898.
- Arsenobetaine [extracellular space] + H+ [extracellular space] ⇌ Arsenobetaine [cytosol] + H+ [cytosol]. arsenobetaine transport in via proton symport, encoded by SAG0301_RS112855. MetaNetX MNXR79899.
- L-asparagine [extracellular space] + H+ [extracellular space] ⇌ L-asparagine [cytosol] + H+ [cytosol]. L-asparagine reversible transport via proton symport, no gene assigned. MetaNetX MNXR849.
- L-aspartate [extracellular space] + H+ [extracellular space] ⇌ L-aspartate [cytosol] + H+ [cytosol]. L-aspartate reversible transport via proton symport, no gene assigned. MetaNetX MNXR873.
- atorvastatin-acid [cytosol] → atorvastatin-acid [extracellular space]. beta-glucuronidase reaction product export atorvastatin-acid, no gene assigned.
- atorvastatin-acyl-glucuronide / G2 [extracellular space] + H+ [extracellular space] → atorvastatin-acyl-glucuronide / G2 [cytosol] + H+ [cytosol]. Glucuronate transport in via proton symport atorvastatin-acyl-glucuronide / G2, no gene assigned.
- atorvastatin-ether-glucuronide -G1 [extracellular space] + H+ [extracellular space] → atorvastatin-ether-glucuronide -G1 [cytosol] + H+ [cytosol]. Glucuronate transport in via proton symport atorvastatin-ether-glucuronide -G1, no gene assigned.
- atorvastatin-lactone-ether-glucuronide / G3 [extracellular space] + H+ [extracellular space] → atorvastatin-lactone-ether-glucuronide / G3 [cytosol] + H+ [cytosol]. Glucuronate transport in via proton symport atorvastatin-lactone-ether-glucuronide / G3, no gene assigned.
- atorvastatin-lactone [cytosol] → atorvastatin-lactone [extracellular space]. beta-glucuronidase reaction product export atorvastatin-lactone, no gene assigned.
- Bis-(P-Hydroxy-Phenyl)-Pyridyl-2-Methane Glucuronide [extracellular space] + H+ [extracellular space] → Bis-(P-Hydroxy-Phenyl)-Pyridyl-2-Methane Glucuronide [cytosol] + H+ [cytosol]. Glucuronate transport in via proton symport Bis-(P-Hydroxy-Phenyl)-Pyridyl-2-Methane Glucuronide, no gene assigned.
- (Bis-(P-Hydroxyphenyl)-Pyridyl-2-Methane [cytosol] → (Bis-(P-Hydroxyphenyl)-Pyridyl-2-Methane [extracellular space]. beta-glucuronidase reaction product export (Bis-(P-Hydroxyphenyl)-Pyridyl-2-Methane, no gene assigned.
- BILR 355 [cytosol] → BILR 355 [extracellular space]. beta-glucuronidase reaction product export BILR 355, no gene assigned.
- BILR M10 [extracellular space] + H+ [extracellular space] → BILR M10 [cytosol] + H+ [cytosol]. Glucuronate transport in via proton symport BILR M10, no gene assigned.
- BILR M12 [extracellular space] + H+ [extracellular space] → BILR M12 [cytosol] + H+ [cytosol]. Glucuronate transport in via proton symport BILR M12, no gene assigned.
- BILR M14 [cytosol] → BILR M14 [extracellular space]. beta-glucuronidase reaction product export BILR M14, no gene assigned.
- BILR M15 [extracellular space] + H+ [extracellular space] → BILR M15 [cytosol] + H+ [cytosol]. Glucuronate transport in via proton symport BILR M15, no gene assigned.
- BILR M16 [extracellular space] + H+ [extracellular space] → BILR M16 [cytosol] + H+ [cytosol]. Glucuronate transport in via proton symport BILR M16, no gene assigned.
- BILR M7 [cytosol] → BILR M7 [extracellular space]. beta-glucuronidase reaction product export BILR M7, no gene assigned.
- Bosentan Glucuronide [extracellular space] + H+ [extracellular space] → Bosentan Glucuronide [cytosol] + H+ [cytosol]. Glucuronate transport in via proton symport Bosentan Glucuronide, no gene assigned.
- Bosentan [cytosol] → Bosentan [extracellular space]. beta-glucuronidase reaction product export Bosentan, no gene assigned.
- ATP [cytosol] + Biotin [extracellular space] + H2O [cytosol] → ADP [cytosol] + Biotin [cytosol] + H+ [cytosol] + phosphate [cytosol]. Biotin transport via ABC system, encoded by 1154892.3.2115_16.peg. MetaNetX MNXR27598.
- Benzoic Acid Glucuronide [extracellular space] + H+ [extracellular space] → Benzoic Acid Glucuronide [cytosol] + H+ [cytosol]. Glucuronate transport in via proton symport Benzoic Acid Glucuronide, no gene assigned.
- benzoate [cytosol] → benzoate [extracellular space]. beta-glucuronidase reaction product export Benzoate, no gene assigned.
- S-carboxy ibuprofen glucuronide [extracellular space] + H+ [extracellular space] → S-carboxy ibuprofen glucuronide [cytosol] + H+ [cytosol]. Glucuronate transport in via proton symport (in),S-carboxy ibuprofen glucuronide, no gene assigned.
- S-carboxy ibuprofen [cytosol] → S-carboxy ibuprofen [extracellular space]. beta-glucuronidase reaction product export,S-carboxy ibuprofen, no gene assigned.
- calcium(2+) [extracellular space] + H+ [cytosol] → calcium(2+) [cytosol] + H+ [extracellular space]. Calcium transport via proton antiport, irreversible, no gene assigned. MetaNetX MNXR1036.
- Carbamazepine Glucuronide [extracellular space] + H+ [extracellular space] → Carbamazepine Glucuronide [cytosol] + H+ [cytosol]. Glucuronate transport in via proton symport Carbamazepine Glucuronide, no gene assigned.
- Carbamazepine [cytosol] → Carbamazepine [extracellular space]. beta-glucuronidase reaction product export Carbamazepine, no gene assigned.
- CD6168 Glucuronide [extracellular space] + H+ [extracellular space] → CD6168 Glucuronide [cytosol] + H+ [cytosol]. Glucuronate transport in via proton symport CD6168 Glucuronide, no gene assigned.
- CD6168 [cytosol] → CD6168 [extracellular space]. beta-glucuronidase reaction product export CD6168, no gene assigned.
- cellobiose [extracellular space] + Phosphoenolpyruvate [cytosol] → 6-Phospho-beta-D-glucosyl-(1,4)-D-glucose [cytosol] + Pyruvate [cytosol]. cellobiose transport via PEPPyr PTS, encoded by (SAG0301_RS121425 and SAG0301_RS121415) or SAG0301_RS121420. MetaNetX MNXR66727.
- ATP [cytosol] + L-cysteinylglycine [extracellular space] + H2O [cytosol] → ADP [cytosol] + L-cysteinylglycine [cytosol] + H+ [cytosol] + phosphate [cytosol]. L-cysteinylglycine transport via ABC system, encoded by SAG0301_RS118310 or (SAG0301_RS118320 or SAG0301_RS118435) or (SAG0301_RS118315 or SAG0301_RS118440) or (SAG0301_RS112195 or SAG0301_RS118330). MetaNetX MNXR1130.
- Chloramphenicol 3-Glucuronide [extracellular space] + H+ [extracellular space] → Chloramphenicol 3-Glucuronide [cytosol] + H+ [cytosol]. Glucuronate transport in via proton symport Chloramphenicol 3-Glucuronide, no gene assigned.
- Chloramphenicol [cytosol] → Chloramphenicol [extracellular space]. beta-glucuronidase reaction product export Chloramphenicol, no gene assigned.
- ATP [cytosol] + Choline [extracellular space] + H2O [cytosol] → ADP [cytosol] + Choline [cytosol] + H+ [cytosol] + phosphate [cytosol]. choline transport via ABC system, encoded by SAG0301_RS121295 and SAG0301_RS121300 and SAG0301_RS121305 and SAG0301_RS121290. MetaNetX MNXR1145.
- ATP [cytosol] + Choline sulfate [extracellular space] + H2O [cytosol] → ADP [cytosol] + Choline sulfate [cytosol] + H+ [cytosol] + phosphate [cytosol]. Choline ABC transport, encoded by SAG0301_RS121305 and SAG0301_RS121290 and SAG0301_RS121295 and SAG0301_RS121300. MetaNetX MNXR1157.
- Carboxycelecoxib Glucuronide [extracellular space] + H+ [extracellular space] → Carboxycelecoxib Glucuronide [cytosol] + H+ [cytosol]. Glucuronate transport in via proton symport Carboxycelecoxib Glucuronide, no gene assigned.
- Carboxycelecoxib [cytosol] → Carboxycelecoxib [extracellular space]. beta-glucuronidase reaction product export Carboxycelecoxib, no gene assigned.
- Celecoxib Glucuronide [extracellular space] + H+ [extracellular space] → Celecoxib Glucuronide [cytosol] + H+ [cytosol]. Glucuronate transport in via proton symport Celecoxib Glucuronide, no gene assigned.
- Celecoxib [cytosol] → Celecoxib [extracellular space]. beta-glucuronidase reaction product export Celecoxib, no gene assigned.
- Clopidogrel Carboxylic Acid [cytosol] → Clopidogrel Carboxylic Acid [extracellular space]. beta-glucuronidase reaction product export Clopidogrel Carboxylic Acid, no gene assigned.
- Clopidogrel Acyl-Beta-D-Glucuronide [extracellular space] + H+ [extracellular space] → Clopidogrel Acyl-Beta-D-Glucuronide [cytosol] + H+ [cytosol]. Glucuronate transport in via proton symport Clopidogrel Acyl-Beta-D-Glucuronide, no gene assigned.
- CO2 [extracellular space] ⇌ CO2 [cytosol]. CO2 Transporter via Diffusion, no gene assigned. MetaNetX MNXR96810.
- Co2+ [cytosol] ⇌ Co2+ [extracellular space]. cobalt transport in/out via permease (no H+), encoded by SAG0301_RS115040 or SAG0301_RS117100 or SAG0301_RS111590. MetaNetX MNXR82021.
- ATP [cytosol] + L-Carnitine [extracellular space] + H2O [cytosol] → ADP [cytosol] + L-Carnitine [cytosol] + H+ [cytosol] + phosphate [cytosol]. L-carnitine transport via ABC system, encoded by SAG0301_RS121305 and SAG0301_RS121290 and SAG0301_RS121300 and SAG0301_RS121295. MetaNetX MNXR93923.
- cerivastatin-M1 [cytosol] → cerivastatin-M1 [extracellular space]. beta-glucuronidase reaction product export cerivastatin-M1, no gene assigned.
- cerivastatin-M23 [cytosol] → cerivastatin-M23 [extracellular space]. beta-glucuronidase reaction product export cerivastatin-M23, no gene assigned.
- ATP [cytosol] + crotonobetaine [extracellular space] + H2O [cytosol] → ADP [cytosol] + crotonobetaine [cytosol] + H+ [cytosol] + phosphate [cytosol]. Crotono-betaine ABC transport, encoded by SAG0301_RS115535 and SAG0301_RS115535 and SAG0301_RS115540. MetaNetX MNXR1315.
- cerivastatin-M1-glucuronide [extracellular space] + H+ [extracellular space] → cerivastatin-M1-glucuronide [cytosol] + H+ [cytosol]. Glucuronate transport in via proton symport cerivastatin-M1-glucuronide, no gene assigned.
- cerivastatin-M23-glucuronide [extracellular space] + H+ [extracellular space] → cerivastatin-M23-glucuronide [cytosol] + H+ [cytosol]. Glucuronate transport in via proton symport cerivastatin-M23-glucuronide, no gene assigned.
- ATP [cytosol] + L-cysteine [extracellular space] + H2O [cytosol] → ADP [cytosol] + L-cysteine [cytosol] + H+ [cytosol] + phosphate [cytosol]. L-cysteine transport via ABC system (EC 3.6.3.21), encoded by 1154892.3.1087_19.peg or 1154892.3.1088_20.peg or 1154892.3.1470_19.peg. MetaNetX MNXR1366.
- Deaminated Amiodarone Glucuronide (M14) [extracellular space] + H+ [extracellular space] → Deaminated Amiodarone Glucuronide (M14) [cytosol] + H+ [cytosol]. Glucuronate transport in via proton symport Deaminated Amiodarone Glucuronide (M14), no gene assigned.